A KEGG organism pathway
Organism: Bacillus mycoides ATCC 6462 (Prokaryotes > Bacteria > Bacilli > Bacillus)
Genes are placed on KEGG's reference pathway by orthology. The organism may not use every step.

Reaction sequence 1
(1) Pyruvate => (S)-2-Acetolactate. (S)-2-Acetolactate + CO2 <=> 2 Pyruvate (R00226, EC 2.2.1.6). Catalysed by acetolactate synthase I/II/III large subunit: ilvB (BG05_4130), ilvB (BG05_4494), alsS (BG05_5041); acetolactate synthase I/III small subunit: BG05_4129, ilvN (BG05_4493).
(2) (S)-2-Acetolactate <=> 3-Hydroxy-3-methyl-2-oxobutanoic acid (R05071, EC 1.1.1.86). Catalysed by ketol-acid reductoisomerase: ilvC (BG05_4128), ilvC (BG05_4492).
(3) 3-Hydroxy-3-methyl-2-oxobutanoic acid => (R)-2,3-Dihydroxy-3-methylbutanoate. (R)-2,3-Dihydroxy-3-methylbutanoate + NADP+ <=> 3-Hydroxy-3-methyl-2-oxobutanoic acid + NADPH + H+ (R04440, EC 1.1.1.86). Catalysed by ketol-acid reductoisomerase: ilvC.
Alternative to steps 2-3: (S)-2-Acetolactate => (R)-2,3-Dihydroxy-3-methylbutanoate. (R)-2,3-Dihydroxy-3-methylbutanoate + NADP+ <=> (S)-2-Acetolactate + NADPH + H+ (R04439, EC 1.1.1.86). Catalysed by ketol-acid reductoisomerase: ilvC.
(4) (R)-2,3-Dihydroxy-3-methylbutanoate => 3-Methyl-2-oxobutanoic acid. (R)-2,3-Dihydroxy-3-methylbutanoate <=> 3-Methyl-2-oxobutanoic acid + H2O (R04441, EC 4.2.1.9). Catalysed by dihydroxy-acid dehydratase: ilvD (BG05_4127).
(5) 3-Methyl-2-oxobutanoic acid <=> L-Valine. L-Valine + 2-Oxoglutarate <=> 3-Methyl-2-oxobutanoic acid + L-Glutamate (R01214, EC 2.6.1.42). Catalysed by branched-chain amino acid aminotransferase: ilvE (BG05_4131), ilvE (BG05_4495).
(6) New starting compound: 2-Oxobutanoate => (S)-2-Aceto-2-hydroxybutanoate. Pyruvate + 2-Oxobutanoate <=> (S)-2-Aceto-2-hydroxybutanoate + CO2 (R08648, EC 2.2.1.6). Catalysed by acetolactate synthase I/II/III large subunit: ilvB, alsS; acetolactate synthase I/III small subunit: BG05_4129, ilvN.
(7) (S)-2-Aceto-2-hydroxybutanoate <=> (R)-3-Hydroxy-3-methyl-2-oxopentanoate (R05069, EC 1.1.1.86). Catalysed by ketol-acid reductoisomerase: ilvC.
(8) (R)-3-Hydroxy-3-methyl-2-oxopentanoate => (R)-2,3-Dihydroxy-3-methylpentanoate. (R)-2,3-Dihydroxy-3-methylpentanoate + NADP+ <=> (R)-3-Hydroxy-3-methyl-2-oxopentanoate + NADPH + H+ (R05068, EC 1.1.1.86). Catalysed by ketol-acid reductoisomerase: ilvC.
(9) (R)-2,3-Dihydroxy-3-methylpentanoate => (S)-3-Methyl-2-oxopentanoic acid. (R)-2,3-Dihydroxy-3-methylpentanoate <=> (S)-3-Methyl-2-oxopentanoic acid + H2O (R05070, EC 4.2.1.9). Catalysed by dihydroxy-acid dehydratase: ilvD.
(10) (S)-3-Methyl-2-oxopentanoic acid <=> L-Isoleucine. L-Isoleucine + 2-Oxoglutarate <=> (S)-3-Methyl-2-oxopentanoic acid + L-Glutamate (R02199, EC 2.6.1.42). Catalysed by branched-chain amino acid aminotransferase: ilvE.

Reaction sequence 2
(1) L-Aspartate => 4-Phospho-L-aspartate. ATP + L-Aspartate <=> ADP + 4-Phospho-L-aspartate (R00480, EC 2.7.2.4). Catalysed by aspartate kinase: BG05_2224, BG05_4161.
(2) 4-Phospho-L-aspartate => L-Aspartate 4-semialdehyde. L-Aspartate 4-semialdehyde + Orthophosphate + NADP+ <=> 4-Phospho-L-aspartate + NADPH + H+ (R02291, EC 1.2.1.11). Catalysed by aspartate-semialdehyde dehydrogenase: asd (BG05_2223), asd (BG05_3624).
(3) L-Aspartate 4-semialdehyde => (2S,4S)-4-Hydroxy-2,3,4,5-tetrahydrodipicolinate. L-Aspartate 4-semialdehyde + Pyruvate <=> (2S,4S)-4-Hydroxy-2,3,4,5-tetrahydrodipicolinate + H2O (R10147, EC 4.3.3.7). Catalysed by 4-hydroxy-tetrahydrodipicolinate synthase: dapA (BG05_2225), dapA (BG05_3191).
(4) (2S,4S)-4-Hydroxy-2,3,4,5-tetrahydrodipicolinate => 2,3,4,5-Tetrahydrodipicolinate. 2,3,4,5-Tetrahydrodipicolinate + NAD+ + H2O <=> (2S,4S)-4-Hydroxy-2,3,4,5-tetrahydrodipicolinate + NADH + H+ (R04198, EC 1.17.1.8). Catalysed by 4-hydroxy-tetrahydrodipicolinate reductase: dapB (BG05_4358). Alternatively: 2,3,4,5-Tetrahydrodipicolinate + NADP+ + H2O <=> (2S,4S)-4-Hydroxy-2,3,4,5-tetrahydrodipicolinate + NADPH + H+ (R04199, EC 1.17.1.8). Catalysed by 4-hydroxy-tetrahydrodipicolinate reductase: dapB.
(5) 2,3,4,5-Tetrahydrodipicolinate => N-Acetyl-L-2-amino-6-oxopimelate. 2,3,4,5-Tetrahydrodipicolinate + Acetyl-CoA + H2O <=> N-Acetyl-L-2-amino-6-oxopimelate + CoA (R04364, EC 2.3.1.89). Catalysed by tetrahydrodipicolinate N-acetyltransferase: dapD (BG05_2043).
(6) N-Acetyl-L-2-amino-6-oxopimelate => N6-Acetyl-LL-2,6-diaminoheptanedioate. N6-Acetyl-LL-2,6-diaminoheptanedioate + 2-Oxoglutarate <=> N-Acetyl-L-2-amino-6-oxopimelate + L-Glutamate (R04467, EC 2.6.1.-). Catalysed by aminotransferase: BG05_2015.
(7) N6-Acetyl-LL-2,6-diaminoheptanedioate => LL-2,6-Diaminoheptanedioate. N6-Acetyl-LL-2,6-diaminoheptanedioate + H2O <=> Acetate + LL-2,6-Diaminoheptanedioate (R02733, EC 3.5.1.47). Catalysed by N-acetyldiaminopimelate deacetylase: BG05_2044.
(8) LL-2,6-Diaminoheptanedioate <=> meso-2,6-Diaminoheptanedioate (R02735, EC 5.1.1.7). Catalysed by diaminopimelate epimerase: dapF (BG05_1083).
(9) meso-2,6-Diaminoheptanedioate => L-Lysine. meso-2,6-Diaminoheptanedioate <=> L-Lysine + CO2 (R00451, EC 4.1.1.20). Catalysed by diaminopimelate decarboxylase: lysA (BG05_4472).

Reaction sequence 3 (genes listed for only part of it)
(1) L-Aspartate => 4-Phospho-L-aspartate. Reaction R00480 (BG05_2224, BG05_4161), as in step 1 of reaction sequence 2.
(2) 4-Phospho-L-aspartate => L-Aspartate 4-semialdehyde. Reaction R02291 (asd), as in step 2 of reaction sequence 2.
(3) L-Aspartate 4-semialdehyde => L-Homoserine. L-Homoserine + NAD+ <=> L-Aspartate 4-semialdehyde + NADH + H+ (R01773, EC 1.1.1.3). Catalysed by homoserine dehydrogenase: BG05_3301, BG05_4016, BG05_604. Alternatively: L-Homoserine + NADP+ <=> L-Aspartate 4-semialdehyde + NADPH + H+ (R01775, EC 1.1.1.3). Catalysed by homoserine dehydrogenase: BG05_3301, BG05_4016, BG05_604.
(4) L-Homoserine => O-Succinyl-L-homoserine. Succinyl-CoA + L-Homoserine <=> CoA + O-Succinyl-L-homoserine (R01777, EC 2.3.1.46). Catalysed by homoserine O-acetyltransferase/O-succinyltransferase: BG05_1305; homoserine O-succinyltransferase/O-acetyltransferase: metA (BG05_603).
(5) O-Succinyl-L-homoserine => L-Cystathionine. O-Succinyl-L-homoserine + L-Cysteine <=> L-Cystathionine + Succinate (R03260, EC 2.5.1.48). Catalysed by cystathionine gamma-synthase: BG05_1762.
(6) From the product of step 3: L-Homoserine => O-Phospho-L-homoserine. ATP + L-Homoserine <=> ADP + O-Phospho-L-homoserine (R01771, EC 2.7.1.39). Catalysed by homoserine kinase: thrB (BG05_4014).
(7) O-Phospho-L-homoserine => L-Cystathionine. Reaction R13363. No gene is listed for this step.
(8) L-Cystathionine => L-Homocysteine. L-Cystathionine + H2O <=> L-Homocysteine + Ammonia + Pyruvate (R01286, EC 4.4.1.13). Catalysed by cysteine-S-conjugate beta-lyase: BG05_1761; cysteine-S-conjugate beta-lyase: BG05_1114.
(9) L-Homocysteine => L-Methionine. 5-Methyltetrahydrofolate + L-Homocysteine <=> Tetrahydrofolate + L-Methionine (R00946, EC 2.1.1.13). Catalysed by 5-methyltetrahydrofolate--homocysteine methyltransferase: metH (BG05_1764); methionine synthase / methylenetetrahydrofolate reductase (NADH): BG05_1763. Alternatively: 5-Methyltetrahydropteroyltri-L-glutamate + L-Homocysteine <=> Tetrahydropteroyltri-L-glutamate + L-Methionine (R04405, EC 2.1.1.14). Catalysed by 5-methyltetrahydropteroyltriglutamate--homocysteine methyltransferase: metE (BG05_2021).

Reaction sequence 4
(1) 5-Phospho-alpha-D-ribose 1-diphosphate => 1-(5-Phospho-D-ribosyl)-ATP. 1-(5-Phospho-D-ribosyl)-ATP + Diphosphate <=> ATP + 5-Phospho-alpha-D-ribose 1-diphosphate (R01071, EC 2.4.2.17). Catalysed by ATP phosphoribosyltransferase: hisG (BG05_4486); ATP phosphoribosyltransferase regulatory subunit: hisZ (BG05_4487).
(2) 1-(5-Phospho-D-ribosyl)-ATP => Phosphoribosyl-AMP. 1-(5-Phospho-D-ribosyl)-ATP + H2O <=> Phosphoribosyl-AMP + Diphosphate (R04035, EC 3.6.1.31). Catalysed by phosphoribosyl-ATP pyrophosphohydrolase: hisE (BG05_4479).
(3) Phosphoribosyl-AMP => 5-(5-Phospho-D-ribosylaminoformimino)-1-(5-phosphoribosyl)-imidazole-4-carboxamide. Phosphoribosyl-AMP + H2O <=> 5-(5-Phospho-D-ribosylaminoformimino)-1-(5-phosphoribosyl)-imidazole-4-carboxamide (R04037, EC 3.5.4.19). Catalysed by phosphoribosyl-AMP cyclohydrolase: BG05_4480.
(4) 5-(5-Phospho-D-ribosylaminoformimino)-1-(5-phosphoribosyl)-imidazole-4-carboxamide <=> N-(5'-Phospho-D-1'-ribulosylformimino)-5-amino-1-(5''-phospho-D-ribosyl)-4-imidazolecarboxamide (R04640, EC 5.3.1.16). Catalysed by phosphoribosylformimino-5-aminoimidazole carboxamide ribotide isomerase: hisA (BG05_4482).
(5) N-(5'-Phospho-D-1'-ribulosylformimino)-5-amino-1-(5''-phospho-D-ribosyl)-4-imidazolecarboxamide => D-erythro-1-(Imidazol-4-yl)glycerol 3-phosphate. N-(5'-Phospho-D-1'-ribulosylformimino)-5-amino-1-(5''-phospho-D-ribosyl)-4-imidazolecarboxamide + L-Glutamine <=> D-erythro-1-(Imidazol-4-yl)glycerol 3-phosphate + 1-(5'-Phosphoribosyl)-5-amino-4-imidazolecarboxamide + L-Glutamate (R04558, EC 4.3.2.10). Catalysed by imidazole glycerol-phosphate synthase subunit HisF: hisF (BG05_4481); imidazole glycerol-phosphate synthase subunit HisH: hisH (BG05_4483).
(6) D-erythro-1-(Imidazol-4-yl)glycerol 3-phosphate => 3-(Imidazol-4-yl)-2-oxopropyl phosphate. D-erythro-1-(Imidazol-4-yl)glycerol 3-phosphate <=> 3-(Imidazol-4-yl)-2-oxopropyl phosphate + H2O (R03457, EC 4.2.1.19). Catalysed by imidazoleglycerol-phosphate dehydratase: BG05_4484.
(7) 3-(Imidazol-4-yl)-2-oxopropyl phosphate => L-Histidinol phosphate. L-Histidinol phosphate + 2-Oxoglutarate <=> 3-(Imidazol-4-yl)-2-oxopropyl phosphate + L-Glutamate (R03243, EC 2.6.1.9). Catalysed by histidinol-phosphate aminotransferase: hisC (BG05_3070), hisC (BG05_4373).
(8) L-Histidinol phosphate => L-Histidinol. L-Histidinol phosphate + H2O <=> L-Histidinol + Orthophosphate (R03013, EC 3.1.3.15). Catalysed by histidinol-phosphatase (PHP family): BG05_4478.
(9) L-Histidinol => L-Histidinal. L-Histidinol + NAD+ <=> L-Histidinal + NADH + H+ (R03012, EC 1.1.1.23). Catalysed by histidinol dehydrogenase: hisD (BG05_4485).
(10) L-Histidinal => L-Histidine. L-Histidinal + H2O + NAD+ <=> L-Histidine + NADH + H+ (R01163, EC 1.1.1.23). Catalysed by histidinol dehydrogenase: hisD.

Reaction sequence 5
(1) Phosphoenolpyruvate + D-Erythrose 4-phosphate => 2-Dehydro-3-deoxy-D-arabino-heptonate 7-phosphate. Phosphoenolpyruvate + D-Erythrose 4-phosphate + H2O <=> 2-Dehydro-3-deoxy-D-arabino-heptonate 7-phosphate + Orthophosphate (R01826, EC 2.5.1.54). Catalysed by 3-deoxy-7-phosphoheptulonate synthase / chorismate mutase: aroA (BG05_3068).
(2) 2-Dehydro-3-deoxy-D-arabino-heptonate 7-phosphate => 3-Dehydroquinate. 2-Dehydro-3-deoxy-D-arabino-heptonate 7-phosphate <=> 3-Dehydroquinate + Orthophosphate (R03083, EC 4.2.3.4). Catalysed by 3-dehydroquinate synthase: aroB (BG05_4374).
(3) 3-Dehydroquinate => 3-Dehydroshikimate. 3-Dehydroquinate <=> 3-Dehydroshikimate + H2O (R03084, EC 4.2.1.10). Catalysed by 3-dehydroquinate dehydratase II: aroQ (BG05_1818).
(4) 3-Dehydroshikimate => Shikimate. Shikimate + NADP+ <=> 3-Dehydroshikimate + NADPH + H+ (R02413, EC 1.1.1.25). Catalysed by shikimate dehydrogenase: aroE (BG05_1686).
(5) Shikimate => Shikimate 3-phosphate. ATP + Shikimate <=> ADP + Shikimate 3-phosphate (R02412, EC 2.7.1.71). Catalysed by shikimate kinase: BG05_1783.
(6) Shikimate 3-phosphate => 5-O-(1-Carboxyvinyl)-3-phosphoshikimate. Phosphoenolpyruvate + Shikimate 3-phosphate <=> Orthophosphate + 5-O-(1-Carboxyvinyl)-3-phosphoshikimate (R03460, EC 2.5.1.19). Catalysed by 3-phosphoshikimate 1-carboxyvinyltransferase: aroA (BG05_3072), aroA (BG05_4372).
(7) 5-O-(1-Carboxyvinyl)-3-phosphoshikimate => Chorismate. 5-O-(1-Carboxyvinyl)-3-phosphoshikimate <=> Chorismate + Orthophosphate (R01714, EC 4.2.3.5). Catalysed by chorismate synthase: aroC (BG05_3069), aroC (BG05_4375).

Reaction sequence 6
(1) Glycerone phosphate <=> D-Glyceraldehyde 3-phosphate. D-Glyceraldehyde 3-phosphate <=> Glycerone phosphate (R01015, EC 5.3.1.1). Catalysed by triosephosphate isomerase (TIM): tpiA (BG05_921).
(2) D-Glyceraldehyde 3-phosphate <=> 3-Phospho-D-glyceroyl phosphate. D-Glyceraldehyde 3-phosphate + Orthophosphate + NAD+ <=> 3-Phospho-D-glyceroyl phosphate + NADH + H+ (R01061, EC 1.2.1.12, 1.2.1.59). Catalysed by glyceraldehyde 3-phosphate dehydrogenase (phosphorylating): gap (BG05_919); glyceraldehyde-3-phosphate dehydrogenase (NAD(P)+) (phosphorylating): gap (BG05_1458). Alternatively: D-Glyceraldehyde 3-phosphate + Orthophosphate + NADP+ <=> 3-Phospho-D-glyceroyl phosphate + NADPH + H+ (R01063, EC 1.2.1.59). Catalysed by glyceraldehyde-3-phosphate dehydrogenase (NAD(P)+) (phosphorylating): gap.
(3) 3-Phospho-D-glyceroyl phosphate <=> 3-Phospho-D-glycerate. ATP + 3-Phospho-D-glycerate <=> ADP + 3-Phospho-D-glyceroyl phosphate (R01512, EC 2.7.2.3). Catalysed by phosphoglycerate kinase: pgk (BG05_920).
(4) 3-Phospho-D-glycerate <=> 2-Phospho-D-glycerate. 2-Phospho-D-glycerate <=> 3-Phospho-D-glycerate (R01518, EC 5.4.2.11, 5.4.2.12). Catalysed by 2,3-bisphosphoglycerate-dependent phosphoglycerate mutase: BG05_1051, BG05_2280, BG05_2296, BG05_3559, BG05_3915, BG05_4224, BG05_5606; 2,3-bisphosphoglycerate-independent phosphoglycerate mutase: gpmI (BG05_922).
(5) 2-Phospho-D-glycerate <=> Phosphoenolpyruvate. 2-Phospho-D-glycerate <=> Phosphoenolpyruvate + H2O (R00658, EC 4.2.1.11). Catalysed by enolase 1/2/3: eno (BG05_923).
(6) Phosphoenolpyruvate => Pyruvate. ATP + Pyruvate <=> ADP + Phosphoenolpyruvate (R00200, EC 2.7.1.40). Catalysed by pyruvate kinase: pyk (BG05_1442), pyk (BG05_2686).

Reaction sequence 7
(1) Chorismate => Anthranilate. Chorismate + Ammonia <=> Anthranilate + Pyruvate + H2O (R00985, EC 4.1.3.27). Catalysed by anthranilate synthase component I: trpE (BG05_4661); anthranilate synthase component II: BG05_4660. Alternatively: Chorismate + L-Glutamine <=> Anthranilate + Pyruvate + L-Glutamate (R00986, EC 4.1.3.27). Catalysed by anthranilate synthase component I: trpE; anthranilate synthase component II: BG05_4660.
(2) Anthranilate => N-(5-Phospho-D-ribosyl)anthranilate. N-(5-Phospho-D-ribosyl)anthranilate + Diphosphate <=> Anthranilate + 5-Phospho-alpha-D-ribose 1-diphosphate (R01073, EC 2.4.2.18). Catalysed by anthranilate phosphoribosyltransferase: trpD (BG05_4659).
(3) N-(5-Phospho-D-ribosyl)anthranilate <=> 1-(2-Carboxyphenylamino)-1-deoxy-D-ribulose 5-phosphate (R03509, EC 5.3.1.24). Catalysed by phosphoribosylanthranilate isomerase: BG05_4657.
(4) 1-(2-Carboxyphenylamino)-1-deoxy-D-ribulose 5-phosphate => Indoleglycerol phosphate. 1-(2-Carboxyphenylamino)-1-deoxy-D-ribulose 5-phosphate <=> Indoleglycerol phosphate + CO2 + H2O (R03508, EC 4.1.1.48). Catalysed by indole-3-glycerol phosphate synthase: BG05_4658.
(5) Indoleglycerol phosphate => L-Tryptophan. L-Serine + Indoleglycerol phosphate <=> L-Tryptophan + D-Glyceraldehyde 3-phosphate + H2O (R02722, EC 4.2.1.20). Catalysed by tryptophan synthase alpha chain: trpA (BG05_4655); tryptophan synthase beta chain: trpB (BG05_4656).

Reaction sequence 8
(1) L-Glutamate => N-Acetyl-L-glutamate. Acetyl-CoA + L-Glutamate <=> CoA + N-Acetyl-L-glutamate (R00259, EC 2.3.1.1). Catalysed by amino-acid N-acetyltransferase: BG05_5072; glutamate N-acetyltransferase / amino-acid N-acetyltransferase: argJ (BG05_1889).
(2) N-Acetyl-L-glutamate => N-Acetyl-L-glutamate 5-phosphate. ATP + N-Acetyl-L-glutamate <=> ADP + N-Acetyl-L-glutamate 5-phosphate (R02649, EC 2.7.2.8). Catalysed by acetylglutamate kinase: argB (BG05_1890).
(3) N-Acetyl-L-glutamate 5-phosphate => N-Acetyl-L-glutamate 5-semialdehyde. N-Acetyl-L-glutamate 5-semialdehyde + Orthophosphate + NADP+ <=> N-Acetyl-L-glutamate 5-phosphate + NADPH + H+ (R03443, EC 1.2.1.38). Catalysed by N-acetyl-gamma-glutamyl-phosphate reductase: argC (BG05_1888).
(4) N-Acetyl-L-glutamate 5-semialdehyde => N-Acetylornithine. N-Acetylornithine + 2-Oxoglutarate <=> N-Acetyl-L-glutamate 5-semialdehyde + L-Glutamate (R02283, EC 2.6.1.11). Catalysed by acetylornithine/N-succinyldiaminopimelate aminotransferase: argD (BG05_1891), BG05_3003.
(5) N-Acetylornithine => L-Ornithine. N-Acetylornithine + H2O <=> Acetate + L-Ornithine (R00669, EC 3.5.1.16). Catalysed by acetylornithine deacetylase: BG05_3746. Alternatively: N-Acetylornithine + L-Glutamate <=> L-Ornithine + N-Acetyl-L-glutamate (R02282, EC 2.3.1.35). Catalysed by glutamate N-acetyltransferase / amino-acid N-acetyltransferase: argJ.

Reaction sequence 9
(1) L-Methionine => S-Adenosyl-L-methionine. Orthophosphate + Diphosphate + S-Adenosyl-L-methionine <=> ATP + L-Methionine + H2O (R00177, EC 2.5.1.6). Catalysed by S-adenosylmethionine synthetase: metK (BG05_1271).
(2) S-Adenosyl-L-methionine <=> S-Adenosyl-L-homocysteine (R10404, EC 2.1.1.-). Catalysed by putative AdoMet-dependent methyltransferase: BG05_1651.
(3) S-Adenosyl-L-homocysteine => S-Ribosyl-L-homocysteine. S-Adenosyl-L-homocysteine + H2O <=> S-Ribosyl-L-homocysteine + Adenine (R00194, EC 3.2.2.9). Catalysed by adenosylhomocysteine nucleosidase: mtnN (BG05_1652), mtnN (BG05_2693), mtnN (BG05_3155), mtnN (BG05_3454).
(4) S-Ribosyl-L-homocysteine => L-Homocysteine. S-Ribosyl-L-homocysteine <=> (S)-4,5-Dihydroxypentane-2,3-dione + L-Homocysteine (R01291, EC 4.4.1.21). Catalysed by S-ribosylhomocysteine lyase: luxS (BG05_1238).
(5) L-Homocysteine => L-Cystathionine. O-Acetyl-L-serine + L-Homocysteine <=> L-Cystathionine + Acetate (R10305, EC 2.5.1.134). Catalysed by cystathionine beta-synthase (O-acetyl-L-serine): BG05_1653.
(6) L-Cystathionine => L-Cysteine. L-Cystathionine + H2O <=> L-Cysteine + Ammonia + 2-Oxobutanoate (R01001, EC 4.4.1.1). Catalysed by cystathionine gamma-lyase / homocysteine desulfhydrase: BG05_1654.

Reaction sequence 10
(1) D-Fructose 6-phosphate + D-Glyceraldehyde 3-phosphate <=> D-Erythrose 4-phosphate + D-Xylulose 5-phosphate (R01067, EC 2.2.1.1). Catalysed by transketolase: tkt (BG05_2341).
(2) D-Erythrose 4-phosphate + D-Fructose 6-phosphate <=> Sedoheptulose 7-phosphate + D-Glyceraldehyde 3-phosphate. Sedoheptulose 7-phosphate + D-Glyceraldehyde 3-phosphate <=> D-Erythrose 4-phosphate + D-Fructose 6-phosphate (R08575, EC 2.2.1.2). Catalysed by transaldolase: fsa (BG05_2625), fsa (BG05_5256).
(3) Sedoheptulose 7-phosphate + D-Glyceraldehyde 3-phosphate <=> D-Ribose 5-phosphate + D-Xylulose 5-phosphate (R01641, EC 2.2.1.1). Catalysed by transketolase: tkt.
(4) D-Xylulose 5-phosphate <=> D-Ribulose 5-phosphate. D-Ribulose 5-phosphate <=> D-Xylulose 5-phosphate (R01529, EC 5.1.3.1). Catalysed by ribulose-phosphate 3-epimerase: rpe (BG05_2164).
(5) D-Ribulose 5-phosphate <=> D-Ribose 5-phosphate. D-Ribose 5-phosphate <=> D-Ribulose 5-phosphate (R01056, EC 5.3.1.6). Catalysed by ribose 5-phosphate isomerase A: rpiA (BG05_3230); ribose 5-phosphate isomerase B: rpiB (BG05_686).

Reaction sequence 11
(1) Oxaloacetate + Acetyl-CoA => Citrate. Citrate + CoA <=> Acetyl-CoA + H2O + Oxaloacetate (R00351, EC 2.3.3.1, 2.3.3.5). Catalysed by citrate synthase: citZ (BG05_1446), mmgD (BG05_3709).
(2) Citrate => Isocitrate. Citrate <=> cis-Aconitate + H2O (R01325, EC 4.2.1.3). Catalysed by aconitate hydratase: acnA (BG05_2415). Then: Isocitrate <=> cis-Aconitate + H2O (R01900, EC 4.2.1.3). Catalysed by aconitate hydratase: acnA. Alternatively: Citrate <=> Isocitrate (R01324, EC 4.2.1.3). Catalysed by aconitate hydratase: acnA.
(3) Isocitrate => 2-Oxoglutarate. Isocitrate + NADP+ <=> Oxalosuccinate + NADPH + H+ (R01899, EC 1.1.1.42). Catalysed by isocitrate dehydrogenase: icd (BG05_1447). Then: Oxalosuccinate <=> 2-Oxoglutarate + CO2 (R00268, EC 1.1.1.42). Catalysed by isocitrate dehydrogenase: icd. Alternatively: Isocitrate + NADP+ <=> 2-Oxoglutarate + CO2 + NADPH + H+ (R00267, EC 1.1.1.42). Catalysed by isocitrate dehydrogenase: icd.

Reaction sequence 12
(1) L-Glutamate => L-Glutamyl 5-phosphate. ATP + L-Glutamate <=> ADP + L-Glutamyl 5-phosphate (R00239, EC 2.7.2.11). Catalysed by glutamate 5-kinase: proB (BG05_3032).
(2) L-Glutamyl 5-phosphate => L-Glutamate 5-semialdehyde. L-Glutamate 5-semialdehyde + Orthophosphate + NADP+ <=> L-Glutamyl 5-phosphate + NADPH + H+ (R03313, EC 1.2.1.41). Catalysed by glutamate-5-semialdehyde dehydrogenase: proA (BG05_3033).
(3) L-Glutamate 5-semialdehyde => (S)-1-Pyrroline-5-carboxylate. L-Glutamate 5-semialdehyde <=> (S)-1-Pyrroline-5-carboxylate + H2O (R03314). Non-enzymatic.
(4) (S)-1-Pyrroline-5-carboxylate => L-Proline. L-Proline + NADP+ <=> (S)-1-Pyrroline-5-carboxylate + NADPH + H+ (R01251, EC 1.5.1.2). Catalysed by pyrroline-5-carboxylate reductase: proC (BG05_1884), proC (BG05_291), proC (BG05_3031).

Reaction sequence 13
(1) Carbamoyl phosphate + L-Ornithine => L-Citrulline. Carbamoyl phosphate + L-Ornithine <=> Orthophosphate + L-Citrulline (R01398, EC 2.1.3.3). Catalysed by ornithine carbamoyltransferase: argF (BG05_1892).
(2) L-Citrulline + L-Aspartate => N-(L-Arginino)succinate. ATP + L-Citrulline + L-Aspartate <=> AMP + Diphosphate + N-(L-Arginino)succinate (R01954, EC 6.3.4.5). Catalysed by argininosuccinate synthase: argG (BG05_1409).
(3) N-(L-Arginino)succinate => L-Arginine + Fumarate. N-(L-Arginino)succinate <=> Fumarate + L-Arginine (R01086, EC 4.3.2.1). Catalysed by argininosuccinate lyase: argH (BG05_1410), argH (BG05_2462).

Reaction sequence 14
(1) L-Serine => O-Acetyl-L-serine. L-Serine + Acetyl-CoA <=> O-Acetyl-L-serine + CoA (R00586, EC 2.3.1.30). Catalysed by serine O-acetyltransferase: cysE (BG05_400).
(2) O-Acetyl-L-serine + Hydrogen sulfide => L-Cysteine. O-Acetyl-L-serine + Hydrogen sulfide <=> L-Cysteine + Acetate (R00897, EC 2.5.1.47). Catalysed by cysteine synthase: cysK (BG05_4143), cysK (BG05_437).

Reaction sequence 15 (genes listed for only part of it)
(1) L-Aspartate => 4-Phospho-L-aspartate. Reaction R00480 (BG05_2224, BG05_4161), as in step 1 of reaction sequence 2.
(2) 4-Phospho-L-aspartate => L-Aspartate 4-semialdehyde. Reaction R02291 (asd), as in step 2 of reaction sequence 2.
(3) L-Aspartate 4-semialdehyde => (2S,4S)-4-Hydroxy-2,3,4,5-tetrahydrodipicolinate. Reaction R10147 (dapA), as in step 3 of reaction sequence 2.
(4) (2S,4S)-4-Hydroxy-2,3,4,5-tetrahydrodipicolinate => 2,3,4,5-Tetrahydrodipicolinate. Reaction R04198 (dapB), as in step 4 of reaction sequence 2. Alternatively: Reaction R04199 (dapB), as in step 4 of reaction sequence 2.
(5) 2,3,4,5-Tetrahydrodipicolinate => N-Succinyl-2-L-amino-6-oxoheptanedioate. Reaction R04365. No gene is listed for this step.
(6) N-Succinyl-2-L-amino-6-oxoheptanedioate => N-Succinyl-LL-2,6-diaminoheptanedioate. N-Succinyl-LL-2,6-diaminoheptanedioate + 2-Oxoglutarate <=> N-Succinyl-2-L-amino-6-oxoheptanedioate + L-Glutamate (R04475, EC 2.6.1.17). Catalysed by acetylornithine/N-succinyldiaminopimelate aminotransferase: argD, BG05_3003.
(7) N-Succinyl-LL-2,6-diaminoheptanedioate => LL-2,6-Diaminoheptanedioate. N-Succinyl-LL-2,6-diaminoheptanedioate + H2O <=> Succinate + LL-2,6-Diaminoheptanedioate (R02734, EC 3.5.1.18). Catalysed by succinyl-diaminopimelate desuccinylase: BG05_1333.
(8) LL-2,6-Diaminoheptanedioate => meso-2,6-Diaminoheptanedioate. Reaction R02735 (dapF), as in step 8 of reaction sequence 2.
(9) meso-2,6-Diaminoheptanedioate => L-Lysine. Reaction R00451 (lysA), as in step 9 of reaction sequence 2.

Reaction sequence 16 (genes listed for only part of it)
(1) Pyruvate => (R)-2-Methylmalate. Reaction R07399. No gene is listed for this step.
(2) (R)-2-Methylmalate => 2-Methylmaleate. (R)-2-Methylmalate <=> 2-Methylmaleate + H2O (R03896, EC 4.2.1.35). Catalysed by 3-isopropylmalate/(R)-2-methylmalate dehydratase large subunit: leuC (BG05_4489); 3-isopropylmalate/(R)-2-methylmalate dehydratase small subunit: leuD (BG05_4488).
(3) 2-Methylmaleate => D-erythro-3-Methylmalate. 2-Methylmaleate + H2O <=> D-erythro-3-Methylmalate (R03898, EC 4.2.1.35). Catalysed by 3-isopropylmalate/(R)-2-methylmalate dehydratase large subunit: leuC; 3-isopropylmalate/(R)-2-methylmalate dehydratase small subunit: leuD.
(4) D-erythro-3-Methylmalate => 2-Oxobutanoate. 2-Oxobutanoate + CO2 + NADH + H+ <=> D-erythro-3-Methylmalate + NAD+ (R00994, EC 1.1.1.85). Catalysed by 3-isopropylmalate dehydrogenase: leuB (BG05_4490).

Reaction sequence 17 (genes listed for only part of it)
(1) 3-Phospho-D-glycerate <=> 3-Phosphonooxypyruvate. 3-Phospho-D-glycerate + NAD+ <=> 3-Phosphonooxypyruvate + NADH + H+ (R01513, EC 1.1.1.95). Catalysed by D-3-phosphoglycerate dehydrogenase / 2-oxoglutarate reductase: BG05_2818.
(2) 3-Phosphonooxypyruvate <=> O-Phospho-L-serine. O-Phospho-L-serine + 2-Oxoglutarate <=> 3-Phosphonooxypyruvate + L-Glutamate (R04173, EC 2.6.1.52). Catalysed by phosphoserine aminotransferase: serC (BG05_2817).
(3) O-Phospho-L-serine => L-Serine. Reaction R00582. No gene is listed for this step.

Reaction sequence 18 (genes listed for only part of it)
(1) D-Ribulose 5-phosphate + Formaldehyde <=> D-arabino-Hex-3-ulose 6-phosphate. Reaction R05338. No gene is listed for this step.
(2) D-arabino-Hex-3-ulose 6-phosphate <=> D-Fructose 6-phosphate. Reaction R05339. No gene is listed for this step.
(3) D-Fructose 6-phosphate <=> D-Fructose 1,6-bisphosphate. ATP + D-Fructose 6-phosphate <=> ADP + D-Fructose 1,6-bisphosphate (R00756, EC 2.7.1.11). Catalysed by 6-phosphofructokinase 1: pfkA (BG05_1441).
(4) D-Fructose 1,6-bisphosphate <=> D-Glyceraldehyde 3-phosphate. D-Fructose 1,6-bisphosphate <=> Glycerone phosphate + D-Glyceraldehyde 3-phosphate (R01068, EC 4.1.2.13). Catalysed by fructose-bisphosphate aldolase, class II: fba (BG05_667).

Further reactions
N-Acetyl-L-citrulline => L-Citrulline. N-Acetyl-L-citrulline + H2O <=> Acetate + L-Citrulline (R09107, EC 3.5.1.16). Catalysed by acetylornithine deacetylase: BG05_3746.
2,3,4,5-Tetrahydrodipicolinate => LL-2,6-Diaminoheptanedioate. LL-2,6-Diaminoheptanedioate + 2-Oxoglutarate <=> 2,3,4,5-Tetrahydrodipicolinate + L-Glutamate + H2O (R07613, EC 2.6.1.83). Catalysed by LL-diaminopimelate aminotransferase: BG05_3122.
L-Threonine => 2-Oxobutanoate. L-Threonine <=> 2-Oxobutanoate + Ammonia (R00996, EC 4.3.1.19). Catalysed by threonine dehydratase: ilvA (BG05_4126).
L-Arginine => L-Ornithine + Urea. L-Arginine + H2O <=> L-Ornithine + Urea (R00551, EC 3.5.3.1). Catalysed by arginase: rocF (BG05_322).
O-Phospho-L-homoserine => L-Threonine. O-Phospho-L-homoserine + H2O <=> L-Threonine + Orthophosphate (R01466, EC 4.2.3.1). Catalysed by threonine synthase: thrC (BG05_4015).
Chorismate <=> Prephenate (R01715, EC 5.4.99.5). Catalysed by 3-deoxy-7-phosphoheptulonate synthase / chorismate mutase: aroA.
Prephenate => Phenylpyruvate. Prephenate <=> Phenylpyruvate + H2O + CO2 (R01373, EC 4.2.1.51). Catalysed by prephenate dehydratase: BG05_1594.
Phenylpyruvate => L-Phenylalanine. L-Phenylalanine + 2-Oxoglutarate <=> Phenylpyruvate + L-Glutamate (R00694, EC 2.6.1.1, 2.6.1.9). Catalysed by aspartate aminotransferase: BG05_4346; histidinol-phosphate aminotransferase: hisC.
Prephenate => 3-(4-Hydroxyphenyl)pyruvate. Prephenate + NAD+ <=> 3-(4-Hydroxyphenyl)pyruvate + CO2 + NADH + H+ (R01728, EC 1.3.1.12). Catalysed by prephenate dehydrogenase: BG05_3071.
3-(4-Hydroxyphenyl)pyruvate => L-Tyrosine. L-Tyrosine + 2-Oxoglutarate <=> 3-(4-Hydroxyphenyl)pyruvate + L-Glutamate (R00734, EC 2.6.1.1, 2.6.1.9). Catalysed by aspartate aminotransferase: BG05_4346; histidinol-phosphate aminotransferase: hisC.
L-Arogenate => L-Phenylalanine. L-Arogenate <=> L-Phenylalanine + H2O + CO2 (R00691, EC 4.2.1.51). Catalysed by prephenate dehydratase: BG05_1594.
D-Ribose 5-phosphate => 5-Phospho-alpha-D-ribose 1-diphosphate. ATP + D-Ribose 5-phosphate <=> AMP + 5-Phospho-alpha-D-ribose 1-diphosphate (R01049, EC 2.7.6.1). Catalysed by ribose-phosphate pyrophosphokinase: prs (BG05_457).
Pyruvate => Oxaloacetate. ATP + Pyruvate + HCO3- <=> ADP + Orthophosphate + Oxaloacetate (R00344, EC 6.4.1.1). Catalysed by pyruvate carboxylase: pyc (BG05_2078).
3-Methyl-2-oxobutanoic acid => alpha-Isopropylmalate. alpha-Isopropylmalate + CoA <=> Acetyl-CoA + 3-Methyl-2-oxobutanoic acid + H2O (R01213, EC 2.3.3.13). Catalysed by 2-isopropylmalate synthase: leuA (BG05_4491).
alpha-Isopropylmalate => (2R,3S)-3-Isopropylmalate. (2R,3S)-3-Isopropylmalate <=> alpha-Isopropylmalate (R10170, EC 4.2.1.33). Catalysed by 3-isopropylmalate/(R)-2-methylmalate dehydratase large subunit: leuC; 3-isopropylmalate/(R)-2-methylmalate dehydratase small subunit: leuD.
(2R,3S)-3-Isopropylmalate => 4-Methyl-2-oxopentanoate. (2R,3S)-3-Isopropylmalate + NAD+ <=> 4-Methyl-2-oxopentanoate + CO2 + NADH + H+ (R10052, EC 1.1.1.85). Catalysed by 3-isopropylmalate dehydrogenase: leuB.
L-Aspartate <=> Oxaloacetate. L-Aspartate + 2-Oxoglutarate <=> Oxaloacetate + L-Glutamate (R00355, EC 2.6.1.1). Catalysed by aspartate aminotransferase: BG05_4346.
L-Aspartate => L-Asparagine. ATP + L-Aspartate + Ammonia <=> AMP + Diphosphate + L-Asparagine (R00483, EC 6.3.1.1). Catalysed by aspartate--ammonia ligase: asnA (BG05_4164).
L-Aspartate => L-Asparagine. ATP + L-Aspartate + L-Glutamine + H2O <=> AMP + Diphosphate + L-Asparagine + L-Glutamate (R00578, EC 6.3.5.4). Catalysed by asparagine synthase (glutamine-hydrolysing): asnB (BG05_3784), asnB (BG05_4218), asnB (BG05_4741), BG05_755.
L-Glutamate => L-Glutamine. ATP + L-Glutamate + Ammonia <=> ADP + Orthophosphate + L-Glutamine (R00253, EC 6.3.1.2). Catalysed by glutamine synthetase: glnA (BG05_2329).
L-Glutamine => L-Glutamate. 2 L-Glutamate + NADP+ <=> L-Glutamine + 2-Oxoglutarate + NADPH + H+ (R00114, EC 1.4.1.13). Catalysed by glutamate synthase (NADPH) large chain: BG05_1.
Glycine <=> L-Serine. 5,10-Methylenetetrahydrofolate + Glycine + H2O <=> Tetrahydrofolate + L-Serine (R00945, EC 2.1.2.1). Catalysed by glycine hydroxymethyltransferase: BG05_688.
L-Serine => Pyruvate. L-Serine <=> Pyruvate + Ammonia (R00220, EC 4.3.1.17, 4.3.1.19). Catalysed by L-serine dehydratase: sdaAB (BG05_1882), sdaAA (BG05_1883), sdaAB (BG05_2876), sdaAA (BG05_2877); threonine dehydratase: ilvA.
(S)-1-Pyrroline-5-carboxylate => L-Proline. L-Proline + NAD+ <=> (S)-1-Pyrroline-5-carboxylate + NADH + H+ (R01248, EC 1.5.1.2). Catalysed by pyrroline-5-carboxylate reductase: proC.
O-Phospho-L-serine => L-Cysteine. O-Phospho-L-serine + Hydrogen sulfide <=> L-Cysteine + Orthophosphate (R07274, EC 2.5.1.47). Catalysed by cysteine synthase: cysK.
L-Phenylalanine => L-Tyrosine. Tetrahydrobiopterin + L-Phenylalanine + Oxygen <=> Dihydrobiopterin + L-Tyrosine + H2O (R01795, EC 1.14.16.1). Catalysed by phenylalanine-4-hydroxylase: BG05_1668.
L-Histidinol => L-Histidine. L-Histidinol + 2 NAD+ + H2O <=> L-Histidine + 2 NADH + 2 H+ (R01158, EC 1.1.1.23). Catalysed by histidinol dehydrogenase: hisD.
L-Leucine <=> 4-Methyl-2-oxopentanoate. L-Leucine + 2-Oxoglutarate <=> 4-Methyl-2-oxopentanoate + L-Glutamate (R01090, EC 2.6.1.42). Catalysed by branched-chain amino acid aminotransferase: ilvE.

This pathway is Biosynthesis of amino acids - Bacillus mycoides ATCC 6462.
KEGG pathway bmyo01230
Class: Pathway map

Modules complete in this genome
Lysine biosynthesis, DAP aminotransferase pathway, aspartate => lysine (M00527)
Valine/isoleucine biosynthesis, pyruvate => valine / 2-oxobutanoate => isoleucine (M00019)
Cysteine biosynthesis, serine => cysteine (M00021)
Shikimate pathway, phosphoenolpyruvate + erythrose-4P => chorismate (M00022)
Tryptophan biosynthesis, chorismate => tryptophan (M00023)
Histidine biosynthesis, PRPP => histidine (M00026)
Ornithine biosynthesis, glutamate => ornithine (M00028)
Citrate cycle, first carbon oxidation, oxaloacetate => 2-oxoglutarate (M00010)
Glycolysis, core module involving three-carbon compounds (M00002)
PRPP biosynthesis, ribose-5P => PRPP (M00005)
Lysine biosynthesis, acetyl-DAP pathway, aspartate => lysine (M00525)
Pentose phosphate pathway, non-oxidative phase, fructose-6P => ribose-5P (M00007)
Proline biosynthesis, glutamate => proline (M00015)
Methionine biosynthesis, aspartate => homoserine => methionine (M00017)
Threonine biosynthesis, aspartate => homoserine => threonine (M00018)
Isoleucine biosynthesis, threonine => 2-oxobutanoate => isoleucine (M00570)
Leucine biosynthesis, 2-oxoisovalerate => 2-oxoisocaproate (M00432)
Cysteine biosynthesis, methionine => cysteine (M00609)
Arginine biosynthesis, ornithine => arginine (M00844)
